One subsystem of SRR9219833.asm1 (Gibbons-Lab/2021_microbiome_course_data), a genome-scale metabolic model of an organism or community that the file does not name: 5 reactions and 3 genes.
The model file names no subsystems; reactions are grouped by the subsystem or pathway that their identifiers have in BiGG, VMH, KEGG or MetaCyc, so a group may be only a fragment of its pathway.

1. Methylcrotonoyl-CoA carboxylase, EC 6.4.1.4
   3-Methylbut-2-enoyl-CoA + ATP + Bicarbonate -> 3-Methylglutaconyl-CoA + ADP + H+ + Phosphate  (cytosol)
   Genes: k141_39_288 and k141_39_289
   KEGG R04138; MetaNetX MNXR101411

2. Methylglutaconyl-CoA hydratase, EC 4.2.1.18
   3-Methylglutaconyl-CoA + H2O <-> Hydroxymethylglutaryl CoA  (cytosol)
   MetaNetX MNXR101513

3. 2-oxoisovalerate dehydrogenase (acylating; 4-methyl-2-oxopentaoate), EC 1.2.1.25
   4-Methyl-2-oxopentanoate + CoA + NAD+ <-> CO2 + Isovaleryl-CoA + NADH  (cytosol)
   Genes: k141_16_534
   Rhea 25177, 25178; KEGG R01651; MetaNetX MNXR102172

4. 2-oxoisovalerate dehydrogenase (acylating; 3-methyl-2-oxobutanoate), EC 1.2.1.25
   3-Methyl-2-oxobutanoate + CoA + NAD+ -> CO2 + Isobutyryl-CoA + NADH  (cytosol)
   Genes: k141_16_534
   Rhea 13997, 13998; KEGG R01210; MetaNetX MNXR102173

5. 2-oxoisovalerate dehydrogenase (acylating; 3-methyl-2-oxopentanoate), EC 1.2.1.25
   (S)-3-Methyl-2-oxopentanoate + CoA + NAD+ -> 2-Methylbutanoyl-CoA + CO2 + NADH  (cytosol)
   Genes: k141_16_534
   Rhea 30907, 30908; MetaNetX MNXR102174

Genes: k141_39_288, k141_39_289, k141_16_534

Subsystem: Valine, leucine and isoleucine degradation